79880.20 (emmamglass/ProbioticsAndWomensHealth): Glycerolipid metabolism
Organism: Shouchella clausii
13 reactions and 27 genes.
The model file names no subsystems; reactions are grouped by the subsystem or pathway that their identifiers have in BiGG, VMH, KEGG or MetaCyc, so a group may be only a fragment of its pathway.
Identifiers like orn:DV701_17895 are KEGG genes, often of other species, which seem to stand in for this genome's matching genes.

reaction | equation | compartment | EC | gene rule | PMID
Phosphatidylglycerol:Membrane-Derived-Oligosaccharide-D-Glucose Glycerophosphotransferase | Phosphatidylglycerol + Diglucosyl-diacylglycerol <-> Glycerophosphoglycoglycerolipid + 1,2-Diacyl-sn-glycerol | cytosol | 2.7.8.20 | orn:DV701_17895 or bcl:ABC3217 or bcl:ABC0802 or bcl:ABC3293 | -
ATP:1,2-diacylglycerol 3-phosphotransferase | ATP + 1,2-Diacyl-sn-glycerol <-> 1,2-diacyl-sn-glycerol 3-phosphate + ADP + H+ | cytosol | 2.7.1.107 | pswu:SY83_10295 or bcl:ABC1099 | -
Acyl-Coa:1,2-Diacyl-Sn-Glycerol O-Acyltransferase | Triglyceride + CoA <-> Acyl-CoA + 1,2-Diacyl-sn-glycerol | cytosol | 2.3.1.20 | blin:BLSMQ_1071 | -
Diacylglycerol Acylhydrolase | H2O + 1,2-Diacyl-sn-glycerol <-> Carboxylic acid + H+ + Glyceride | cytosol | 3.1.1.3, 3.1.1.79 | cwo:Cwoe_3906 or bcl:ABC2996 | -
Monoacylglycerol Acylhydrolase | Glyceride + H2O <-> Carboxylic acid + Glycerol + H+ | cytosol | 3.1.1.23, 3.1.1.79 | sdo:SD1155_03255 or gaa:HX109_14455 or nod:FOH10_07100 or thb:N186_08475 | -
Glycerol:Nad+ 2-Oxidoreductase | NAD + Glycerol <-> NADH + H+ + Glycerone | cytosol | 1.1.1.6 | bcl:ABC0560 or pge:LG71_13190 | -
ATP:glycerol 3-phosphotransferase | ATP + Glycerol <-> ADP + H+ + Glycerol-3-phosphate | cytosol | 2.7.1.30 | bcl:ABC3384 or bcl:ABC1256 | -
Sn-Glycerol-3-Phosphate Phosphohydrolase | Glycerol-3-phosphate + H2O -> Glycerol + Phosphate | cytosol | 3.1.3.21 | bcl:ABC0854 or vpn:A21D_00453 or vig:BKP57_15180 | -
UDPglucose:1,2-diacylglycerol 3-D-glucosyltransferase | UDP-glucose + 1,2-Diacyl-sn-glycerol <-> Glcbeta1->3acyl2Gro + UDP | cytosol | 2.4.1.157, 2.4.1.336 | pcat:Pcatena_07100 or mbf:BHV42_03375 | -
D-Glyceraldehyde:Nad+ Oxidoreductase | D-Glyceraldehyde + H2O + NAD -> Glycerate + NADH + 2 H+ | cytosol | 1.2.1.3 | bcl:ABC1279 or bcl:ABC0047 | -
Triacylglycerol acylhydrolase | H2O + Triglyceride <-> 1,2-Diacyl-sn-glycerol + H+ + Fatty acid | cytosol | 3.1.1.3 | cwo:Cwoe_3906 or bcl:ABC2996 | -
Digalactosyl-diacylglycerol galactohydrolase | 2,3-Di-O-acyl-1-O-(6-O-alpha-D-galactosyl-beta-D-galactosyl)-D- glycerol + H2O <-> MGDG + alpha-D-Galactose | cytosol | 3.2.1.22 | bcl:ABC0732 or bcl:ABC0412 | -
propane-1,3-diol:NAD+ 1-oxidoreductase | 1,3-Propanediol + NAD <-> 3-Hydroxypropanal + NADH + H+ | cytosol | 1.1.1.202 | bce:BC2176 | -

Genes: orn:DV701_17895, bcl:ABC3217, bcl:ABC0802, bcl:ABC3293, sdo:SD1155_03255, gaa:HX109_14455, nod:FOH10_07100, thb:N186_08475, bcl:ABC0854, vpn:A21D_00453, vig:BKP57_15180, bcl:ABC1279, bcl:ABC0047, pswu:SY83_10295, bcl:ABC1099, blin:BLSMQ_1071, bcl:ABC0560, pge:LG71_13190, cwo:Cwoe_3906, bcl:ABC2996, bcl:ABC3384, bcl:ABC1256, bcl:ABC0732, bcl:ABC0412, pcat:Pcatena_07100, mbf:BHV42_03375, bce:BC2176